One subsystem of output_orthofinder_from_IAI1 (PaulineGHG/aucomana), a genome-scale metabolic model of an organism or community that the file does not name: 3 reactions and 5 genes.

- H+ + H2O + guanine → ammonium + xanthine in the cytosol. guanine deaminase, encoded by EC042_3095.
- xanthine + H2O + NAD+ ⇌ urate + NADH + H+ in the cytosol. xanthine dehydrogenase, encoded by (EC042_3077) or (EC042_3078).
- GMP + H2O → guanosine + phosphate in the cytosol. bifunctional UDP-sugar hydrolase and 5'-nucleotidase, encoded by (EC042_0703) or (EC042_0520).

Genes: EC042_3095, EC042_0703, EC042_0520, EC042_3077, EC042_3078

Subsystem: guanosine nucleotides degradation II